Organism: Homo sapiens
Category: Metabolic

Summary
A triglyceride (TG, triacylglycerol, TAG, or triacylglyceride) is an ester derived from glycerol and three fatty acids. Triglycerides are the main constituents of body fat in humans and other animals, as well as vegetable fat. They are also present in the blood to enable the bidirectional transference of adipose fat and blood glucose from the liver, and are a major component of human skin oils. (Wikipedia) De novo biosynthesis of triglycerides is also known as the phosphatidic acid pathway, and it is mainly associated with the liver and adipose tissue. All membrane-localized enzymes are coloured dark green in the image. First, dihydroxyacetone phosphate (or glycerone phosphate) from glycolysis is used by the cytosolic enzyme glycerol-3-phosphate dehydrogenase [NAD(+)] to synthesize sn-glycerol 3-phosphate. Second, the mitochondrial outer membrane enzyme glycerol-3-phosphate acyltransferase esterifies an acyl-group to the sn-1 position of sn-glycerol 3-phosphate to form 1-acyl-sn-glycerol 3-phosphate (lysophosphatidic acid or LPA). The next three steps are localized to the endoplasmic reticulum membrane. The enzyme 1-acyl-sn-glycerol-3-phosphate acyltransferase converts LPA into phosphatidic acid (1,2-diacyl-sn-glycerol 3-phosphate) by esterifying an acyl-group to the sn-2 position of the glycerol backbone. Next, magnesium-dependent phosphatidate phosphatase catalyzes the conversion of phosphatidic acid into diacylglycerol. Last, the enzyme diacylglycerol O-acyltransferase synthesizes triacylglycerol from diacylglycerol and a fatty acyl-CoA.

Steps
1. NADH + Dihydroxyacetone phosphate + Hydrogen Ion => NAD + Glycerol 3-phosphate; enzyme: Glycerol-3-phosphate dehydrogenase [NAD(+)], cytoplasmic (GPD1)
2. Docosanoyl-CoA + Glycerol 3-phosphate => Coenzyme A + LPA(22:0/0:0); enzyme: Glycerol-3-phosphate acyltransferase 1, mitochondrial (GPAM)
3. Isopentadecanoyl-CoA + LPA(22:0/0:0) => Coenzyme A + PA(22:0/i-15:0); enzyme: 1-acyl-sn-glycerol-3-phosphate acyltransferase alpha (AGPAT1)
4. PA(22:0/i-15:0) + Water => DG(22:0/i-15:0/0:0) + Phosphate; enzyme: Phosphatidate phosphatase LPIN1 (LPIN1)
5. Anteisoheneicosanoyl-CoA + DG(22:0/i-15:0/0:0) => Coenzyme A + TG(22:0/i-15:0/a-21:0); enzyme: Diacylglycerol O-acyltransferase 1 (DGAT1)

Linked pathways
Glycolysis via Dihydroxyacetone phosphate

Proteins
Glycerol-3-phosphate acyltransferase 1, mitochondrial (GPAM, Q9HCL2); Glycerol-3-phosphate dehydrogenase [NAD(+)], cytoplasmic (GPD1, P21695); 1-acyl-sn-glycerol-3-phosphate acyltransferase alpha (AGPAT1, Q99943); Diacylglycerol O-acyltransferase 1 (DGAT1, O75907); Phosphatidate phosphatase LPIN1 (LPIN1, Q14693)

Metabolites
Anteisoheneicosanoyl-CoA; Coenzyme A; DG(22:0/i-15:0/0:0); Dihydroxyacetone phosphate; Docosanoyl-CoA; Glycerol 3-phosphate; Hydrogen Ion; Isopentadecanoyl-CoA; LPA(22:0/0:0); NAD; NADH; PA(22:0/i-15:0); Phosphate; TG(22:0/i-15:0/a-21:0); Water

References
PMID 18238778, PMID 21873652, PMID 16214399, PMID 8944226, PMID 24549054, PMID 7772607, PMID 14702039, PMID 17974005

Pathway: De Novo Triacylglycerol Biosynthesis TG(22:0/i-15:0/a-21:0) (SMP0036581, PW037483)